679190.3 (emmamglass/bacterialvaginosis_interactions): Chlorocyclohexane and chlorobenzene degradation
Organism: Hoylesella buccalis ATCC 35310
6 reactions and 2 genes.
The model file names no subsystems; reactions are grouped by the subsystem or pathway that their identifiers have in BiGG, VMH, KEGG or MetaCyc, so a group may be only a fragment of its pathway.
Gene identifiers with a prefix, such as sdj:NCTC13534_00262, appear to be sequence matches in KEGG and can belong to other species.

- 4-Chlorocatechol + O2 -> 5-Chloro-2-hydroxymuconic semialdehyde + H+ in the cytosol. rxn03706 (EC 1.13.11.2), encoded by sdj:NCTC13534_00262.
- trans-4-Carboxymethylenebut-2-en-4-olide + H2O <-> Maleylacetate + H+ in the cytosol. 4-carboxymethylenebut-2-en-4-olide lactonohydrolase (EC 3.1.1.45), encoded by thc:TCCBUS3UF1_17280.
- 4-Carboxymethylenebut-2-en-4-olide + H2O <-> H+ + Maleylacetate in the cytosol. 4-Carboxymethylenebut-2-en-4-olide lactonohydrolase (EC 3.1.1.45), encoded by thc:TCCBUS3UF1_17280.
- 2,5-Dichloro-carboxymethylenebut-2-en-4-olide + H2O -> 2,5-Dichloro-4-oxohex-2-enedioate + H+ in the cytosol. 4-carboxymethylenebut-2-en-4-olide lactonohydrolase (EC 3.1.1.45), encoded by thc:TCCBUS3UF1_17280.
- 2,3,5-Trichlorodienelactone + H2O -> 2,3,5-Trichloromaleylacetate + H+ in the cytosol. 2,3,5-trichlorodienelactone lactonohydrolase (EC 3.1.1.45), encoded by thc:TCCBUS3UF1_17280.
- Protoanemonin + H2O <-> cis-Acetylacrylate + H+ in the cytosol. Protoanemonin lactonohydrolase (EC 3.1.1.45), encoded by thc:TCCBUS3UF1_17280.